Reactions with no subsystem in Limosilactobacillus reuteri (part 2 of 2)
Subsystem of Lactobacillus reuteri strain MM34-4A (Tjmoutinho/Lactobacillus), a genome-scale metabolic model of Limosilactobacillus reuteri. It holds 278 reactions and 204 genes.

141. CTP:D-fructose-6-phosphate 1-phosphotransferase, EC 2.7.1.11
   CTP + D-fructose-6-phosphate <=> H+ + CDP + D-fructose-1,6-bisphosphate  (cytosol)
   Genes: 1598_._290_._peg_._1121 or 1598_._290_._peg_._682

142. D-mannose-6-phosphate aldose-ketose-isomerase, EC 5.3.1.8
   D-mannose-6-phosphate <=> D-fructose-6-phosphate  (cytosol)
   Genes: 1598_._290_._peg_._2036

143. D-glucose-6-phosphate aldose-ketose-isomerase, EC 5.3.1.9
   D-glucose-6-phosphate <=> D-fructose-6-phosphate  (cytosol)
   Genes: 1598_._290_._peg_._1059

144. beta-D-fructose-2,6-bisphosphate 2-phosphohydrolase, EC 3.1.3.46
   H2O + D-Fructose 2,6-bisphosphate <=> Phosphate + 2 H+ + D-fructose-6-phosphate  (cytosol)
   Genes: 1598_._290_._peg_._1026

145. Maltodextrin glucosidase (maltoheptaose)
   H2O + Maltoheptaose <=> D-Glucose + Maltohexaose  (cytosol)
   Genes: 1598_._290_._peg_._1892

146. Gal-beta1->3GalNAc-beta1->4Gal-beta1->4Glc-beta1->1'Cer galactohydrolase, EC 3.2.1.23
   H2O + GA1 <=> Galactose + GA2  (cytosol)
   Genes: 1598_._290_._peg_._1839

147. ATP:nucleoside-phosphate phosphotransferase, EC 2.7.4.4
   ATP + Nucleoside phosphate <=> ADP + NDP  (cytosol)
   Genes: 1598_._290_._peg_._373 or 1598_._290_._peg_._640

148. myristoyl-lipoteichoic acid synthesis (n=24), unlinked, D-alanine substituted
   24 ATP + 24 D-Alanine + Myristoyllipoteichoic acid (n=24), linked, unsubstituted => 24 PPi + 24 AMP + 50 H+ + Myristoyllipoteichoic acid (n=24), linked, D-alanine substituted  (cytosol)
   Genes: 1598_._290_._peg_._160

149. L-Serine hydro-lyase (adding homocysteine), EC 4.2.1.22
   L-Serine + Homocysteine <=> H2O + Cystathionine  (cytosol)
   Genes: 1598_._290_._peg_._1367 or 1598_._290_._peg_._1367

150. diacylglycerol kinase (n-C14:1), EC 2.7.1.107
   ATP + 1,2-Diacyl-sn-glycerol ditetradec-7-enoyl <=> ADP + 1,2-ditetradec-7-enoyl-sn-glycerol 3-phosphate  (cytosol)
   Genes: 1598_._290_._peg_._742

151. CDP-diacylglycerol synthetase (n-C14:1), EC 2.7.7.41
   CTP + 1,2-ditetradec-7-enoyl-sn-glycerol 3-phosphate <=> PPi + H+ + CDP-1,2-ditetradec-7-enoylglycerol  (cytosol)
   Genes: 1598_._290_._peg_._473

152. O3-acetyl-L-serine:thiosulfate 2-amino-2-carboxyethyltransferase (reducing, L-cysteine-forming), EC 2.5.1.47, 2.5.1.49
   H2S2O3 + O-Acetyl-L-serine + trdrd => Acetate + H+ + Sulfite + L-Cysteine + trdox  (cytosol)
   Genes: 1598_._290_._peg_._657

153. citrate oxaloacetate-lyase (forming acetate from the pro-S carboxymethyl group of citrate), EC 4.1.3.6
   Citrate <=> Acetate + Oxaloacetate  (cytosol)
   Genes: 1598_._290_._peg_._410 or 1598_._290_._peg_._411 or 1598_._290_._peg_._409

154. NADH dehydrogenase (menaquinone-8 & 0 protons), EC 1.6.5.3
   NADH + H+ + Menaquinone 8 => NAD + Menaquinol 8  (cytosol)
   Genes: 1598_._290_._peg_._1321

155. quinone reductase, EC 1.6.5.2, 1.6.5.3
   NADH + H+ + 2-Demethylmenaquinone 8 => NAD + 2-Demethylmenaquinol 8  (cytosol)
   Genes: 1598_._290_._peg_._1321

156. rxn03185, EC 2.4.99.8
   CMP-N-acetylneuraminate + GD1a <=> CMP + H+ + GT1b  (cytosol)
   Genes: 1598_._290_._peg_._378

157. rxn02687, EC 1.1.1.379, 1.2.1.-
   NAD + (R)-Mandelate <=> NADH + H+ + Benzoylformate  (cytosol)
   Genes: 1598_._290_._peg_._259

158. 2-Aryl-2-methylmalonate carboxy-lyase, EC 4.1.1.76
   H+ + 2-Aryl-2-methylmalonate <=> CO2 + 2-Arylpropionate  (cytosol)
   Genes: 1598_._290_._peg_._2110 or 1598_._290_._peg_._2111

159. ATP:sedoheptulose 1-phosphotransferase, EC 2.7.1.3
   ATP + Volemulose <=> ADP + Sedoheptulose 1-phosphate  (cytosol)
   Genes: 1598_._290_._peg_._623

160. reduced-riboflavin:NAD+ oxidoreductase, EC 1.5.1.30, 1.5.1.41
   NADH + 2 H+ + Riboflavin <=> NAD + Reduced riboflavin  (cytosol)
   Genes: 1598_._290_._peg_._381

161. 2-Acetolactate carboxy-lyase, EC 4.1.1.5
   H+ + ALCTT => CO2 + ACTN  (cytosol)
   Genes: 1598_._290_._peg_._1118

162. NAD kinase (dTTP), EC 2.7.1.23
   NAD + TTP <=> NADP + H+ + dTDP  (cytosol)
   Genes: 1598_._290_._peg_._2243

163. methionyl aminopeptidase
   H2O + gly-pro-L => Glycine + L-Proline  (cytosol)
   Genes: 1598_._290_._peg_._1462 or 1598_._290_._peg_._385

164. lactate oxidation, EC 1.1.2.3
   L-Lactate + Ubiquinone-8 => Pyruvate + Ubiquinol-8  (cytosol)
   Genes: 1598_._290_._peg_._1229 or 1598_._290_._peg_._1540 or 1598_._290_._peg_._1829 or 1598_._290_._peg_._1860 or 1598_._290_._peg_._404 or 1598_._290_._peg_._803

165. 2-Acetolactate pyruvate-lyase (carboxylating), EC 2.2.1.6
   TPP + ALCTT <=> Pyruvate + 2-Hydroxyethyl-ThPP  (cytosol)
   Genes: 1598_._290_._peg_._1119

166. isopentadecanoyl-Diacylglycerol kinase, EC 2.7.1.107
   ATP + 1,2-Diisopentadecanoyl-sn-glycerol <=> ADP + 1,2-diisopentadecanoyl-sn-glycerol 3-phosphate  (cytosol)
   Genes: 1598_._290_._peg_._742

167. isopentadecanoyl-phosphatidate cytidylyltransferase, EC 2.7.7.41
   CTP + 1,2-diisopentadecanoyl-sn-glycerol 3-phosphate <=> PPi + H+ + CDP-1,2-diisopentadecanoylglycerol  (cytosol)
   Genes: 1598_._290_._peg_._473

168. Biuret amidohydrolase, EC 3.5.1.84
   H2O + H+ + Biuret <=> CO2 + NH3 + Urea  (cytosol)
   Genes: 1598_._290_._peg_._1402 or 1598_._290_._peg_._1778

169. diacylglycerol kinase (n-C18:1), EC 2.7.1.107
   ATP + 1,2-Diacyl-sn-glycerol dioctadec-11-enoyl <=> ADP + 1,2-dioctadec-11-enoyl-sn-glycerol 3-phosphate  (cytosol)
   Genes: 1598_._290_._peg_._742

170. CDP-diacylglycerol synthetase (n-C18:1), EC 2.7.7.41
   CTP + 1,2-dioctadec-11-enoyl-sn-glycerol 3-phosphate <=> PPi + H+ + CDP-1,2-dioctadec-11-enoylglycerol  (cytosol)
   Genes: 1598_._290_._peg_._473

171. diacylglycerol kinase (n-C16:0), EC 2.7.1.107
   ATP + 1,2-Diacyl-sn-glycerol dihexadecanoyl <=> ADP + 1,2-dihexadecanoyl-sn-glycerol 3-phosphate  (cytosol)
   Genes: 1598_._290_._peg_._742

172. CDP-diacylglycerol synthetase (n-C16:0), EC 2.7.7.41
   CTP + 1,2-dihexadecanoyl-sn-glycerol 3-phosphate <=> PPi + H+ + CDP-1,2-dihexadecanoylglycerol  (cytosol)
   Genes: 1598_._290_._peg_._473

173. isopentadecanoyl-lipoteichoic acid synthesis (n=24), unlinked, D-alanine substituted
   24 ATP + 24 D-Alanine + Isopentadecanoyllipoteichoic acid (n=24), linked, unsubstituted => 24 PPi + 24 AMP + 48 H+ + Isopentadecanoyllipoteichoic acid (n=24), linked, D-alanine substituted  (cytosol)
   Genes: 1598_._290_._peg_._160

174. 14-methyl-trans-pentadec-2-enoyl-ACP:NAD+ oxidoreductase (A-specific), EC 1.3.1.0
   NADH + H+ + 14-methyl-trans-pentadec-2-enoyl-ACP => NAD + 14-methyl-pentadecanoyl-ACP  (cytosol)
   Genes: 1598_._290_._peg_._1552

175. Undecaprenyl-diphospho-N-acetylmuramoyl-(N-acetylglucosamine)-, EC 6.3.1.2
   ATP + NH3 + Undecaprenyl-diphospho-N-acetylmuramoyl-(N-acetylglucosamine)-L-alanyl-D-glutamyl-L-lysyl-D-alanyl-D-alanine => ADP + Phosphate + H+ + Undecaprenyl-diphospho-N-acetylmuramoyl-(N-acetylglucosamine)-L-alanyl-D-glutaminyl-L-lysyl-D-alanyl-D-alanine  (cytosol)
   Genes: 1598_._290_._peg_._1412

176. 10-methyl-trans-undec-2-enoyl-ACP:NAD+ oxidoreductase (A-specific), EC 1.3.1.0
   NADH + H+ + 10-methyl-trans-undec-2-enoyl-ACP => NAD + 10-methyl-undecanoyl-ACP  (cytosol)
   Genes: 1598_._290_._peg_._1552

177. 10-methyl-undecanoyl-ACP:malonyl-[acyl-carrier-protein] C-acyltransferase (decarboxylating), EC 2.3.1.0
   Malonyl-acyl-carrierprotein- + 10-methyl-undecanoyl-ACP => CO2 + ACP + 12-methyl-3-oxo-tridecanoyl-ACP  (cytosol)
   Genes: 1598_._290_._peg_._1558 and 1598_._290_._peg_._1562

178. 6-methyl-trans-hept-2-enoyl-ACP:NAD+ oxidoreductase (A-specific), EC 1.3.1.0
   NADH + H+ + 6-methyl-trans-hept-2-enoyl-ACP => NAD + 6-methyl-heptanoyl-ACP  (cytosol)
   Genes: 1598_._290_._peg_._1552

179. 6-methyl-heptanoyl-ACP:malonyl-[acyl-carrier-protein] C-acyltransferase (decarboxylating), EC 2.3.1.0
   Malonyl-acyl-carrierprotein- + 6-methyl-heptanoyl-ACP => CO2 + ACP + 8-methyl-3-oxo-nonanoyl-ACP  (cytosol)
   Genes: 1598_._290_._peg_._1558 and 1598_._290_._peg_._1562

180. guanylate kinase (GMP:dATP)
   H+ + dATP + GMP <=> GDP + dADP  (cytosol)
   Genes: 1598_._290_._peg_._373 or 1598_._290_._peg_._640

181. rxn03282, EC 1.1.1.1
   NAD + 5beta-Cholestane-3alpha,7alpha,26-triol <=> NADH + H+ + 3alpha,7alpha-Dihydroxy-5beta-cholestan-26-al  (cytosol)
   Genes: 1598_._290_._peg_._1511 or 1598_._290_._peg_._398 or 1598_._290_._peg_._904

182. Isomaltose 6-alpha-D-glucanohydrolase, EC 3.2.1.10
   H2O + Brachiose => 2 D-Glucose  (cytosol)
   Genes: 1598_._290_._peg_._1892

183. RNA transcription
   => RNA transcription  (cytosol)
   Genes: 1598_._290_._peg_._227 and 1598_._290_._peg_._316 and 1598_._290_._peg_._339 and 1598_._290_._peg_._340 and 1598_._290_._peg_._356 and 1598_._290_._peg_._478 and 1598_._290_._peg_._736 and 1598_._290_._peg_._908 and 1598_._290_._peg_._909

184. N-Methylhexanamide amidohydrolase, EC 3.5.1.39
   H2O + N-Methylhexanamide <=> Methanamine + Hexanoate  (cytosol)
   Genes: 1598_._290_._peg_._859

185. alpha-D-Hexose 1-phosphate 1,6-phosphomutase, EC 5.4.2.2
   alpha-D-Hexose 1-phosphate <=> alpha-D-Hexose 6-phosphate  (cytosol)
   Genes: 1598_._290_._peg_._706

186. Acetyl-CoA:maltose O-acetyltransferase, EC 2.3.1.79
   Acetyl-CoA + Maltose => CoA + Acetyl-maltose  (cytosol)
   Genes: 1598_._290_._peg_._1660 or 1598_._290_._peg_._1661

187. isotetradecanoyl-lipoteichoic acid synthesis (n=24), unlinked, D-alanine substituted
   24 ATP + 24 D-Alanine + Isotetradecanoyllipoteichoic acid (n=24), linked, unsubstituted => 24 PPi + 24 AMP + 48 H+ + Isotetradecanoyllipoteichoic acid (n=24), linked, D-alanine substituted  (cytosol)
   Genes: 1598_._290_._peg_._160

188. aminopeptidase, EC 3.4.13.18
   H2O + Ala-Leu => L-Alanine + L-Leucine  (cytosol)
   Genes: 1598_._290_._peg_._1462 or 1598_._290_._peg_._385

189. Secondary_alcohol:NAD+ oxidoreductase, EC 1.1.1.1
   NAD + Secondary alcohol <=> NADH + H+ + Ketone  (cytosol)
   Genes: 1598_._290_._peg_._1511 or 1598_._290_._peg_._398 or 1598_._290_._peg_._904

190. myristoyl-lipoteichoic acid synthesis (n=24), linked, glucose substituted, EC 2.4.1.52
   24 UDP-glucose + Myristoyllipoteichoic acid (n=24), linked, unsubstituted <=> 24 UDP + Myristoyllipoteichoic acid (n=24), linked, glucose substituted  (cytosol)
   Genes: 1598_._290_._peg_._1889

191. Protein biosynthesis
   => Protein biosynthesis  (cytosol)
   Genes: (1598_._290_._peg_._1420 or 1598_._290_._peg_._937) and (1598_._290_._peg_._2098 or 1598_._290_._peg_._240) and 1598_._290_._peg_._1217 and 1598_._290_._peg_._1218 and 1598_._290_._peg_._1238 and 1598_._290_._peg_._1241 and 1598_._290_._peg_._1312 and 1598_._290_._peg_._1316 and 1598_._290_._peg_._1324 and 1598_._290_._peg_._1347 and 1598_._290_._peg_._1348 and 1598_._290_._peg_._1358 and 1598_._290_._peg_._1378 and 1598_._290_._peg_._1395 and 1598_._290_._peg_._1396 and 1598_._290_._peg_._1411 and 1598_._290_._peg_._143 and 1598_._290_._peg_._1519 and 1598_._290_._peg_._177 and 1598_._290_._peg_._182 and 1598_._290_._peg_._1863 and 1598_._290_._peg_._1905 and 1598_._290_._peg_._210 and 1598_._290_._peg_._211 and 1598_._290_._peg_._212 and 1598_._290_._peg_._2172 and 1598_._290_._peg_._220 and 1598_._290_._peg_._221 and 1598_._290_._peg_._226 and 1598_._290_._peg_._228 and 1598_._290_._peg_._229 and 1598_._290_._peg_._230 and 1598_._290_._peg_._234 and 1598_._290_._peg_._235 and 1598_._290_._peg_._236 and 1598_._290_._peg_._237 and 1598_._290_._peg_._238 and 1598_._290_._peg_._239 and 1598_._290_._peg_._241 and 1598_._290_._peg_._242 and 1598_._290_._peg_._243 and 1598_._290_._peg_._244 and 1598_._290_._peg_._245 and 1598_._290_._peg_._246 and 1598_._290_._peg_._247 and 1598_._290_._peg_._248 and 1598_._290_._peg_._249 and 1598_._290_._peg_._250 and 1598_._290_._peg_._251 and 1598_._290_._peg_._252 and 1598_._290_._peg_._253 and 1598_._290_._peg_._254 and 1598_._290_._peg_._279 and 1598_._290_._peg_._317 and 1598_._290_._peg_._324 and 1598_._290_._peg_._326 and 1598_._290_._peg_._330 and 1598_._290_._peg_._351 and 1598_._290_._peg_._362 and 1598_._290_._peg_._369 and 1598_._290_._peg_._387 and 1598_._290_._peg_._389 and 1598_._290_._peg_._468 and 1598_._290_._peg_._689 and 1598_._290_._peg_._738 and 1598_._290_._peg_._739 and 1598_._290_._peg_._813 and 1598_._290_._peg_._820 and 1598_._290_._peg_._841 and 1598_._290_._peg_._898 and 1598_._290_._peg_._912 and 1598_._290_._peg_._913 and 1598_._290_._peg_._934 and 1598_._290_._peg_._941

192. isohexadecanoyl-Diacylglycerol kinase, EC 2.7.1.107
   ATP + 1,2-Diisohexadecanoyl-sn-glycerol <=> ADP + 1,2-diisohexadecanoyl-sn-glycerol 3-phosphate  (cytosol)
   Genes: 1598_._290_._peg_._742

193. isohexadecanoyl-phosphatidate cytidylyltransferase, EC 2.7.7.41
   CTP + 1,2-diisohexadecanoyl-sn-glycerol 3-phosphate <=> PPi + H+ + CDP-1,2-diisohexadecanoylglycerol  (cytosol)
   Genes: 1598_._290_._peg_._473

194. palmitoyl-lipoteichoic acid synthesis (n=24), unlinked, D-alanine substituted
   24 ATP + 24 D-Alanine + Palmitoyllipoteichoic acid (n=24), linked, unsubstituted => 24 PPi + 24 AMP + 48 H+ + Palmitoyllipoteichoic acid (n=24), linked, D-alanine substituted  (cytosol)
   Genes: 1598_._290_._peg_._160

195. isohexadecanoyl-lipoteichoic acid synthesis (n=24), unlinked, D-alanine substituted
   24 ATP + 24 D-Alanine + Isohexadecanoyllipoteichoic acid (n=24), linked, unsubstituted => 24 PPi + 24 AMP + 48 H+ + Isohexadecanoyllipoteichoic acid (n=24), linked, D-alanine substituted  (cytosol)
   Genes: 1598_._290_._peg_._160

196. Maltodextrin glucosidase (dextrin)
   5 H2O + Dextrin => 6 D-Glucose  (cytosol)
   Genes: 1598_._290_._peg_._1892

197. anteisopentadecanoyl-lipoteichoic acid synthesis (n=24), linked, glucose substituted, EC 2.4.1.52
   24 UDP-glucose + Anteisopentadecanoyllipoteichoic acid (n=24), linked, unsubstituted <=> 24 UDP + Anteisopentadecanoyllipoteichoic acid (n=24), linked, glucose substituted  (cytosol)
   Genes: 1598_._290_._peg_._1889

198. UDPglucosamine 4-epimerase, EC 5.1.3.16
   UDP-glucosamine <=> UDP-galactosamine  (cytosol)
   Genes: 1598_._290_._peg_._1629 or 1598_._290_._peg_._443

199. ATP:erythritol 4-phosphotransferase, EC 2.7.1.27
   ATP + Phycite <=> ADP + D-Erythritol 4-phosphate  (cytosol)
   Genes: 1598_._290_._peg_._1711

200. 3-Oxooctodecanoyl-ACP:malonyl-[acyl-carrier-protein] C-acyltransferase (decarboxylating), EC 2.3.1.0
   hexadecanoyl-acp + Malonyl-acyl-carrierprotein- => CO2 + ACP + 3-Oxooctodecanoyl-ACP  (cytosol)
   Genes: 1598_._290_._peg_._1558 and 1598_._290_._peg_._1562

201. rxn04132
   H2O + 5-Hydroxyisourate => CO2 + H+ + (R)-Allantoin  (cytosol)

202. L-Lactate dehydrogenase (menaquinone), EC 1.1.2.3
   L-Lactate + Menaquinone 8 => Pyruvate + Menaquinol 8  (cytosol)
   Genes: 1598_._290_._peg_._1229 or 1598_._290_._peg_._1540 or 1598_._290_._peg_._1829 or 1598_._290_._peg_._1860 or 1598_._290_._peg_._404 or 1598_._290_._peg_._803

203. ATP:viomycin O-phosphotransferase, EC 2.7.1.103
   ATP + Viomycin <=> ADP + H+ + O-Phosphoviomycin  (cytosol)
   Genes: 1598_._290_._peg_._742

204. anteisopentadecanoyl-Diacylglycerol kinase, EC 2.7.1.107
   ATP + 1,2-Dianteisopentadecanoyl-sn-glycerol <=> ADP + 1,2-dianteisopentadecanoyl-sn-glycerol 3-phosphate  (cytosol)
   Genes: 1598_._290_._peg_._742

205. anteisopentadecanoyl-phosphatidate cytidylyltransferase, EC 2.7.7.41
   CTP + 1,2-dianteisopentadecanoyl-sn-glycerol 3-phosphate <=> PPi + H+ + CDP-1,2-dianteisopentadecanoylglycerol  (cytosol)
   Genes: 1598_._290_._peg_._473

206. anteisopentadecanoyl-lipoteichoic acid synthesis (n=24), unlinked, D-alanine substituted
   24 ATP + 24 D-Alanine + Anteisopentadecanoyllipoteichoic acid (n=24), linked, unsubstituted => 24 PPi + 24 AMP + 47 H+ + Anteisopentadecanoyllipoteichoic acid (n=24), linked, D-alanine substituted  (cytosol)
   Genes: 1598_._290_._peg_._160

207. ATP:protein-L-histidine N(pi)-phosphotransferase, EC 2.7.13.1
   ATP + Protein histidine <=> ADP + H+ + Protein N-pros-phosphohistidine  (cytosol)
   Genes: 1598_._290_._peg_._2012 or 1598_._290_._peg_._39

208. L-Serine hydro-lyase (adding homocysteine), EC 4.2.1.22
   L-Serine + Selenohomocysteine <=> H2O + Selenocystathionine  (cytosol)
   Genes: 1598_._290_._peg_._1367

209. isotetradecanoyl-lipoteichoic acid synthesis (n=24), linked, glucose substituted, EC 2.4.1.52
   24 UDP-glucose + Isotetradecanoyllipoteichoic acid (n=24), linked, unsubstituted <=> 24 UDP + Isotetradecanoyllipoteichoic acid (n=24), linked, glucose substituted  (cytosol)
   Genes: 1598_._290_._peg_._1889

210. rxn06750, EC 2.4.99.8
   CMP-N-acetylneuraminate + GM2 <=> CMP + H+ + GD2  (cytosol)
   Genes: 1598_._290_._peg_._378

211. 4-methyl-trans-pent-2-enoyl-ACP:NAD+ oxidoreductase (A-specific), EC 1.3.1.0
   NADH + H+ + 4-methyl-trans-pent-2-enoyl-ACP => NAD + 4-methyl-pentanoyl-ACP  (cytosol)
   Genes: 1598_._290_._peg_._1552

212. 4-methyl-pentanoyl-ACP:malonyl-[acyl-carrier-protein] C-acyltransferase (decarboxylating), EC 2.3.1.0
   Malonyl-acyl-carrierprotein- + 4-methyl-pentanoyl-ACP => CO2 + ACP + 6-methyl-3-oxo-heptanoyl-ACP  (cytosol)
   Genes: 1598_._290_._peg_._1558 and 1598_._290_._peg_._1562

213. 12-methyl-trans-tridec-2-enoyl-ACP:NAD+ oxidoreductase (A-specific), EC 1.3.1.0
   NADH + H+ + 12-methyl-trans-tridec-2-enoyl-ACP => NAD + 12-methyl-tridecanoyl-ACP  (cytosol)
   Genes: 1598_._290_._peg_._1552

214. 12-methyl-tridecanoyl-ACP:malonyl-[acyl-carrier-protein] C-acyltransferase (decarboxylating), EC 2.3.1.0
   Malonyl-acyl-carrierprotein- + 12-methyl-tridecanoyl-ACP => CO2 + ACP + 14-methyl-3-oxo-pentadecanoyl-ACP  (cytosol)
   Genes: 1598_._290_._peg_._1558 and 1598_._290_._peg_._1562

215. [Protein]-L-serine epimerase, EC 5.1.1.16
   Protein serine <=> [Protein]-D-serine  (cytosol)
   Genes: 1598_._290_._peg_._889

216. CMP-N-acetylneuraminate:alpha-N-acetylneuraminyl-2,3-beta-D-galactoside alpha-2,8-N-acetylneuraminyltransferase, EC 2.4.99.8
   CMP-N-acetylneuraminate + alpha-N-Acetylneuraminyl-2,3-beta-D-galactosyl-R <=> CMP + H+ + alpha-N-Acetylneuraminyl-2,8-alpha-N-acetylneuraminyl-2,3-beta-D- galactosyl-R  (cytosol)
   Genes: 1598_._290_._peg_._378

217. isohexadecanoyl-lipoteichoic acid synthesis (n=24), linked, glucose substituted, EC 2.4.1.52
   24 UDP-glucose + Isohexadecanoyllipoteichoic acid (n=24), linked, unsubstituted <=> 24 UDP + Isohexadecanoyllipoteichoic acid (n=24), linked, glucose substituted  (cytosol)
   Genes: 1598_._290_._peg_._1889

218. Lysolecithin 2,3-acylmutase, EC 5.4.1.1
   3-Lysolecithin <=> 2-Lysolecithin  (cytosol)
   Genes: 1598_._290_._peg_._1070 or 1598_._290_._peg_._995

219. 3-Hydroxy-2-methylpropanoate:NAD+ oxidoreductase, EC 1.1.1.31
   NAD + 3-Hydroxyisobutyrate <=> NADH + H+ + 3-Oxo-2-methylpropanoate  (cytosol)
   Genes: 1598_._290_._peg_._107

220. Dihydrolipoamide:NAD+ oxidoreductase, EC 1.8.1.4
   NAD + Dihydrolipoamide <=> NADH + H+ + Lipoamide  (cytosol)
   Genes: 1598_._290_._peg_._1782 or 1598_._290_._peg_._1190

221. diacylglycerol kinase (n-C12:0), EC 2.7.1.107
   ATP + 1,2-Diacyl-sn-glycerol didodecanoyl <=> ADP + 1,2-didodecanoyl-sn-glycerol 3-phosphate  (cytosol)
   Genes: 1598_._290_._peg_._742

222. CDP-diacylglycerol synthetase (n-C12:0), EC 2.7.7.41
   CTP + 1,2-didodecanoyl-sn-glycerol 3-phosphate <=> PPi + H+ + CDP-1,2-didodecanoylglycerol  (cytosol)
   Genes: 1598_._290_._peg_._473

223. glucosyltransferase III (LPS core synthesis)
   UDP-glucose + glucosyl-galactosyl-glucosyl-inner core oligosaccharide lipid A <=> UDP + glucosyl-glucosyl-galactosyl-glucosyl-inner core oligosaccharide lipid A  (cytosol)
   Genes: 1598_._290_._peg_._975

224. 8-methyl-trans-non-2-enoyl-ACP:NAD+ oxidoreductase (A-specific), EC 1.3.1.0
   NADH + H+ + 8-methyl-trans-non-2-enoyl-ACP => NAD + 8-methyl-nonanoyl-ACP  (cytosol)
   Genes: 1598_._290_._peg_._1552

225. 8-methyl-nonanoyl-ACP:malonyl-[acyl-carrier-protein] C-acyltransferase (decarboxylating), EC 2.3.1.0
   Malonyl-acyl-carrierprotein- + 8-methyl-nonanoyl-ACP => CO2 + ACP + 10-methyl-3-oxo-undecanoyl-ACP  (cytosol)
   Genes: 1598_._290_._peg_._1558 and 1598_._290_._peg_._1562

226. Undecaprenyl-diphospho-N-acetylmuramoyl-(N-acetylglucosamine)-, EC 6.3.1.2
   ATP + NH3 + Undecaprenyl-diphospho-N-acetylmuramoyl--N-acetylglucosamine-L-ala-D-glu-meso-2-6-diaminopimeloyl-D-ala-D-ala => ADP + Phosphate + H+ + Undecaprenyl-diphospho-N-acetylmuramoyl-(N-acetylglucosamine)-L-alanyl-D-glutaminyl-meso-2,6-diaminopimeloyl-D-alanyl-D-alanine  (cytosol)
   Genes: 1598_._290_._peg_._1412

227. adenylate kinase (Inorganic triphosphate)
   AMP + Triphosphate <=> ADP + PPi  (cytosol)
   Genes: 1598_._290_._peg_._232

228. rxn04133
   H2O + 5-Hydroxyisourate => CO2 + H+ + Allantoin  (cytosol)

229. Acetamide amidohydrolase, EC 3.5.1.4
   H2O + Acetamide => NH3 + Acetate  (cytosol)
   Genes: 1598_._290_._peg_._436

230. hydrogen peroxide reductase (thioredoxin), EC 1.11.1.-
   H2O2 + trdrd => 2 H2O + trdox  (cytosol)
   Genes: Thioredoxin or Thioredoxin

231. trans-Octodec-2-enoyl-ACP:NAD+ oxidoreductase (A-specific), EC 1.3.1.0
   NADH + H+ + trans-Octodec-2-enoyl-ACP => NAD + Octodecanoyl-ACP  (cytosol)
   Genes: 1598_._290_._peg_._1552

232. isotetradecanoyl-Diacylglycerol kinase, EC 2.7.1.107
   ATP + 1,2-Diisotetradecanoyl-sn-glycerol <=> ADP + 1,2-diisotetradecanoyl-sn-glycerol 3-phosphate  (cytosol)
   Genes: 1598_._290_._peg_._742

233. isotetradecanoyl-phosphatidate cytidylyltransferase, EC 2.7.7.41
   CTP + 1,2-diisotetradecanoyl-sn-glycerol 3-phosphate <=> PPi + H+ + CDP-1,2-diisotetradecanoylglycerol  (cytosol)
   Genes: 1598_._290_._peg_._473

234. rxn06759, EC 2.4.99.8
   CMP-N-acetylneuraminate + GM1 <=> CMP + H+ + GD1b  (cytosol)
   Genes: 1598_._290_._peg_._378

235. diacylglycerol kinase (n-C14:0), EC 2.7.1.107
   ATP + 1,2-Diacyl-sn-glycerol ditetradecanoyl <=> ADP + 1,2-ditetradecanoyl-sn-glycerol 3-phosphate  (cytosol)
   Genes: 1598_._290_._peg_._742

236. CDP-diacylglycerol synthetase (n-C14:0), EC 2.7.7.41
   CTP + 1,2-ditetradecanoyl-sn-glycerol 3-phosphate <=> PPi + H+ + CDP-1,2-ditetradecanoylglycerol  (cytosol)
   Genes: 1598_._290_._peg_._473

237. 2-dehydropantoate formaldehyde-lyase (3-methyl-2-oxobutanoate-forming), EC 2.1.2.11, 4.1.2.12
   2-Dehydropantoate <=> Formaldehyde + 3-Methyl-2-oxobutanoate  (cytosol)
   Genes: 1598_._290_._peg_._1101

238. formaldehyde:NAD+ oxidoreductase (mycothiol-formylating), EC 1.2.1.-, 1.2.1.66
   NAD + Formaldehyde + Mycothiol <=> NADH + H+ + S-Formylmycothiol  (cytosol)
   Genes: 1598_._290_._peg_._259

239. diacylglycerol kinase (n-C16:1), EC 2.7.1.107
   ATP + 1,2-Diacyl-sn-glycerol dihexadec-9-enoyl <=> ADP + 1,2-dihexadec-9-enoyl-sn-glycerol 3-phosphate  (cytosol)
   Genes: 1598_._290_._peg_._742

240. CDP-diacylglycerol synthetase (n-C16:1), EC 2.7.7.41
   CTP + 1,2-dihexadec-9-enoyl-sn-glycerol 3-phosphate <=> PPi + H+ + CDP-1,2-dihexadec-9-enoylglycerol  (cytosol)
   Genes: 1598_._290_._peg_._473

241. 2-octaprenyl-6-methoxyphenol hydroxylase
   O2 + 2-Octaprenyl-6-methoxyphenol => H2O + 2-Octaprenyl-6-methoxy-1,4-benzoquinone  (cytosol)

242. 2-octaprenylphenol hydroxylase
   O2 + 2 2-Octaprenylphenol => 2 2-Octaprenyl-6-hydroxyphenol  (cytosol)

243. stearoyl-UDP-glucosyltransferase (monoglucosyl)
   UDP-glucose + 1,2-Diacyl-sn-glycerol dioctadecanoyl => UDP + Monoglucosyl-1,2 distearoylglycerol  (cytosol)

244. stearoyl-UDP-glucosyltransferase (diglucosyl)
   UDP-glucose + Monoglucosyl-1,2 distearoylglycerol => UDP + Diglucosyl-1,2 distearoylglycerol  (cytosol)

245. stearoyl-lipoteichoic acid synthesis (n=24), linked, unsubstituted, EC 2.7.8.12
   24 CDPglycerol + Diglucosyl-1,2 distearoylglycerol => 24 CMP + 24 H+ + Stearoyllipoteichoic acid (n=24), linked, unsubstituted  (cytosol)

246. stearoyl-lipoteichoic acid synthesis (n=24), linked, glucose substituted, EC 2.4.1.52
   24 UDP-glucose + Stearoyllipoteichoic acid (n=24), linked, unsubstituted <=> 24 UDP + Stearoyllipoteichoic acid (n=24), linked, glucose substituted  (cytosol)
   Genes: 1598_._290_._peg_._1889

247. stearoyl-lipoteichoic acid synthesis (n=24), unlinked, D-alanine substituted
   24 ATP + 24 D-Alanine + Stearoyllipoteichoic acid (n=24), linked, unsubstituted => 24 PPi + 24 AMP + 48 H+ + Stearoyllipoteichoic acid (n=24), linked, D-alanine substituted  (cytosol)
   Genes: 1598_._290_._peg_._160

248. stearoyl-lipoteichoic acid synthesis (n=24), linked, N-acetylglucosamine substituted, EC 2.7.8.-
   24 UDP-N-acetylglucosamine + Stearoyllipoteichoic acid (n=24), linked, unsubstituted => 24 UDP + Stearoyllipoteichoic acid (n=24), linked, N-acetyl-D-glucosamine  (cytosol)

249. trans-hexaprenyltranstransferase, EC 2.5.1.-, 2.5.1.30
   Isopentenyldiphosphate + all-trans-Hexaprenyl diphosphate => PPi + H+ + all-trans-Heptaprenyl diphosphate  (cytosol)

250. rxn12008, EC 2.5.1.-
   Isopentenyldiphosphate + all-trans-Heptaprenyl diphosphate => PPi + H+ + Farnesylfarnesylgeraniol  (cytosol)

251. acyl-CoA dehydrogenase (isovaleryl-CoA), EC 1.3.99.10
   NADH + H+ + Dimethylacryloyl-CoA => NAD + Isovaleryl-CoA  (cytosol)

252. anteisoheptadecanoyl-UDP-glucosyltransferase (monoglucosyl)
   UDP-glucose + 1,2-Dianteisoheptadecanoyl-sn-glycerol => UDP + Monoglucosyl-1,2 dianteisoheptadecanoylglycerol  (cytosol)

253. anteisoheptadecanoyl-UDP-glucosyltransferase (diglucosyl)
   UDP-glucose + Monoglucosyl-1,2 dianteisoheptadecanoylglycerol => UDP + Diglucosyl-1,2 dianteisoheptadecanoylglycerol  (cytosol)

254. anteisoheptadecanoyl-lipoteichoic acid synthesis (n=24), linked, unsubstituted, EC 2.7.8.12
   24 CDPglycerol + Diglucosyl-1,2 dianteisoheptadecanoylglycerol => 24 CMP + 24 H+ + Anteisoheptadecanoyllipoteichoic acid (n=24), linked, unsubstituted  (cytosol)

255. anteisoheptadecanoyl-lipoteichoic acid synthesis (n=24), linked, glucose substituted, EC 2.4.1.52
   24 UDP-glucose + Anteisoheptadecanoyllipoteichoic acid (n=24), linked, unsubstituted <=> 24 UDP + Anteisoheptadecanoyllipoteichoic acid (n=24), linked, glucose substituted  (cytosol)
   Genes: 1598_._290_._peg_._1889

256. anteisoheptadecanoyl-lipoteichoic acid synthesis (n=24), unlinked, D-alanine substituted
   24 ATP + 24 D-Alanine + Anteisoheptadecanoyllipoteichoic acid (n=24), linked, unsubstituted => 24 PPi + 24 AMP + 48 H+ + Anteisoheptadecanoyllipoteichoic acid (n=24), linked, D-alanine substituted  (cytosol)
   Genes: 1598_._290_._peg_._160

257. anteisoheptadecanoyl-lipoteichoic acid synthesis (n=24), linked, N-acetylglucosamine substituted, EC 2.7.8.-
   24 UDP-N-acetylglucosamine + Anteisoheptadecanoyllipoteichoic acid (n=24), linked, unsubstituted => 24 UDP + Anteisoheptadecanoyllipoteichoic acid (n=24), linked, N-acetyl-D-glucosamine  (cytosol)

258. TECA4S
   H2O + 30 UDP-glucose + 30 UDP-N-acetyl-D-galactosamine => 30 UDP + 30 H+ + 30 UMP + tcam  (cytosol)

259. Lysophospholipase L1 (2-acylglycerophosphoglycerol, n-C18:0) (periplasm), EC 3.1.1.5
   H+ + ocdca + Glycerophosphoglycerol => H2O + 1-Acyl-sn-glycero-3-phosphoglycerol octadecanoyl  (cytosol)

260. Phospholipase A2 (phosphatidylglycerol, n-C18:0) (periplasm), EC 3.1.1.4
   H+ + ocdca + 1-Acyl-sn-glycero-3-phosphoglycerol octadecanoyl => H2O + Phosphatidylglycerol dioctadecanoyl  (cytosol)

261. stearoyl-cardiolipin synthase
   2 Phosphatidylglycerol dioctadecanoyl => Glycerol + Stearoylcardiolipin (B. subtilis)  (cytosol)

262. Lysophospholipase L2 (2-acylglycerophosphoethanolamine, n-C18:0), EC 3.1.1.5
   H+ + Glycerophosphoethanolamine + ocdca => H2O + 2-Acyl-sn-glycero-3-phosphoethanolamine (n-C18:0)  (cytosol)

263. Phospholipase A1 (phosphatidylethanolamine, n-C18:0) (periplasm), EC 3.1.1.32
   H+ + ocdca + 2-Acyl-sn-glycero-3-phosphoethanolamine (n-C18:0) => H2O + phosphatidylethanolamine dioctadecanoyl  (cytosol)

264. (S)-2-methylbutanoyl-CoA:oxygen 2,3-oxidoreductase, EC 1.3.99.2
   2 H2O + 2 Tiglyl-CoA => O2 + 2 2-Methylbutyryl-CoA  (cytosol)

265. CDP-glycerol:poly(glycerophosphate) glycerophosphotransferase, EC 2.7.8.12
   45 CDPglycerol + N-Acetyl-beta-D-mannosaminyl-1,4-N-acetyl-D- glucosaminyldiphosphoundecaprenol => 45 CMP + 45 H+ + Prenol-45n teichoic acid  (cytosol)

266. Poly(glycerol-phosphate) alpha-glucosyltransferase, EC 2.4.1.52
   45 UDP-glucose + Prenol-45n teichoic acid <=> 45 UDP + Prenol-45n teichoic acid-glucose substituted  (cytosol)
   Genes: 1598_._290_._peg_._1889

267. D-alanine-poly(phosphoribitol) ligase, EC 6.1.1.13
   45 ATP + 45 D-Alanine + Prenol-45n teichoic acid => 45 PPi + 45 AMP + 90 H+ + Prenol-45n teichoic acid-alanine substituted  (cytosol)
   Genes: 1598_._290_._peg_._160 and 1598_._290_._peg_._162 and 1598_._290_._peg_._163

268. isoheptadecanoyl-UDP-glucosyltransferase (monoglucosyl)
   UDP-glucose + 1,2-Diisoheptadecanoyl-sn-glycerol => UDP + Monoglucosyl-1,2 diisoheptadecanoylglycerol  (cytosol)

269. isoheptadecanoyl-UDP-glucosyltransferase (diglucosyl)
   UDP-glucose + Monoglucosyl-1,2 diisoheptadecanoylglycerol => UDP + Diglucosyl-1,2 diisoheptadecanoylglycerol  (cytosol)

270. isoheptadecanoyl-lipoteichoic acid synthesis (n=24), linked, unsubstituted, EC 2.7.8.12
   24 CDPglycerol + Diglucosyl-1,2 diisoheptadecanoylglycerol => 24 CMP + 24 H+ + Isoheptadecanoyllipoteichoic acid (n=24), linked, unsubstituted  (cytosol)

271. isoheptadecanoyl-lipoteichoic acid synthesis (n=24), linked, glucose substituted, EC 2.4.1.52
   24 UDP-glucose + Isoheptadecanoyllipoteichoic acid (n=24), linked, unsubstituted <=> 24 UDP + Isoheptadecanoyllipoteichoic acid (n=24), linked, glucose substituted  (cytosol)
   Genes: 1598_._290_._peg_._1889

272. isoheptadecanoyl-lipoteichoic acid synthesis (n=24), unlinked, D-alanine substituted
   24 ATP + 24 D-Alanine + Isoheptadecanoyllipoteichoic acid (n=24), linked, unsubstituted => 24 PPi + 24 AMP + 48 H+ + Isoheptadecanoyllipoteichoic acid (n=24), linked, D-alanine substituted  (cytosol)
   Genes: 1598_._290_._peg_._160

273. isoheptadecanoyl-lipoteichoic acid synthesis (n=24), linked, N-acetylglucosamine substituted, EC 2.7.8.-
   24 UDP-N-acetylglucosamine + Isoheptadecanoyllipoteichoic acid (n=24), linked, unsubstituted => 24 UDP + Isoheptadecanoyllipoteichoic acid (n=24), linked, N-acetyl-D-glucosamine  (cytosol)

274. biotin-carboxyl-carrier-protein:carbon-dioxide ligase (ADP-forming), EC 6.3.4.14
   ATP + H2CO3 + Holo-[carboxylase] <=> ADP + Phosphate + H+ + Carboxybiotin-carboxyl-carrier protein  (cytosol)
   Genes: 1598_._290_._peg_._1555 and 1598_._290_._peg_._1557 and 1598_._290_._peg_._745

275. Acetyl-CoA:carbon-dioxide ligase (ADP-forming), EC 6.4.1.2
   Acetyl-CoA + Carboxybiotin-carboxyl-carrier protein => Malonyl-CoA + Holo-[carboxylase]  (cytosol)
   Genes: 1598_._290_._peg_._1553 and 1598_._290_._peg_._1554

276. S-Adenosyl-L-methionine:unsaturated-phospholipid methyltransferase (methenylating), EC 2.1.1.16
   S-Adenosyl-L-methionine + Phospholipid olefinic fatty acid <=> S-Adenosyl-homocysteine + H+ + Phospholipid methylene fatty acid  (cytosol)
   Genes: 1598_._290_._peg_._2101

277. S-adenosylmethione:2-demthylmenaquinone methyltransferase (menaquinone 7)
   S-Adenosyl-homocysteine + H+ + Menaquinone 7 => S-Adenosyl-L-methionine + 2dmmq7  (cytosol)

278. 1,4-dihydroxy-2-naphthoate octaprenyltransferase
   NADH + CO2 + PPi + H+ + 2dmmq7 => NAD + 1-4-Dihydroxy-2-naphthoate + all-trans-Heptaprenyl diphosphate  (cytosol)